# Peroxisome - Microbacterium sp. SGAir0570
KEGG pathway mics04146
Organism: Microbacterium sp. SGAir0570 (Prokaryotes > Bacteria > Actinomycetota > Microbacterium)
The steps and any description are KEGG's general ones. This genome's genes are matched to them by orthology.
Class: Cellular Processes > Transport and catabolism

Genes:
  C1N74_01315: acyl-CoA dehydrogenase [K00232; EC 1.3.3.6]
  C1N74_05735: long-chain fatty acid--CoA ligase [K01897; EC 6.2.1.3]
  C1N74_07820: long-chain fatty acid--CoA ligase [K01897; EC 6.2.1.3]
  C1N74_12810: long-chain fatty acid--CoA ligase [K01897; EC 6.2.1.3]
  C1N74_08785: NAD(+) diphosphatase [K03426; EC 3.6.1.22]
  mvk (C1N74_08730): mevalonate kinase [K00869; EC 2.7.1.36]
  C1N74_12660: NADP-dependent isocitrate dehydrogenase [K00031; EC 1.1.1.42]
  C1N74_10740: catalase [K03781; EC 1.11.1.6]
  C1N74_06060: superoxide dismutase [K04564; EC 1.15.1.1]
